AGORA2 Staphylococcus aureus subsp aureus PB32: Fatty acid synthesis
Organism: Staphylococcus aureus subsp aureus PB32
124 reactions and 11 genes.

reaction | equation | compartment | EC | gene rule | PMID
2-methylpropionyl-ACPmalonyl-[acyl-carrier-protein] C-acyltransferase (decarboxylating) | 2-methylpropionyl-ACP,isobutyryl-ACP + H+ + Malonyl-[acyl-carrier protein] → 4-methyl-3-oxo-pentanoyl-ACP + acyl carrier protein + CO2 | cytosol | 2.3.1.41 | D933_RS0104995 and D933_RS0105000 | -
4-methyl-3-oxo-pentanoyl-ACPNADP+ oxidoreductase | 4-methyl-3-oxo-pentanoyl-ACP + H+ + NADPH ⇌ 4-methyl-3-hydroxy-pentanoyl-ACP + NADP+ | cytosol | 1.1.1.100 | D933_RS0112835 | -
3-methylbutanoyl-ACPmalonyl-[acyl-carrier-protein] C-acyltransferase (decarboxylating) | 3-methylbutanoyl-ACP,isovaleryl-ACP + H+ + Malonyl-[acyl-carrier protein] → 5-methyl-3-oxo-hexanoyl-ACP + acyl carrier protein + CO2 | cytosol | 2.3.1.41 | D933_RS0105000 and D933_RS0104995 | -
5-methyl-3-oxo-hexanoyl-ACPNADP+ oxidoreductase | 5-methyl-3-oxo-hexanoyl-ACP + H+ + NADPH ⇌ 5-methyl-3-hydroxy-hexanoyl-ACP + NADP+ | cytosol | 1.1.1.100 | D933_RS0112835 | -
5-methyl-3-hydroxy-hexanoyl-ACP hydro-lyase | 5-methyl-3-hydroxy-hexanoyl-ACP → 5-methyl-trans-hex-2-enoyl-ACP + H2O | cytosol | 4.2.1.59 | - | -
5-methyl-trans-hex-2-enoyl-ACPNAD+ oxidoreductase (A-specific) | 5-methyl-trans-hex-2-enoyl-ACP + H+ + NADH → 5-methyl-hexanoyl-ACP + NAD+ | cytosol | 1.3.1.9 | D933_RS0105130 | -
5-methyl-hexanoyl-ACPmalonyl-[acyl-carrier-protein] C-acyltransferase (decarboxylating) | 5-methyl-hexanoyl-ACP + H+ + Malonyl-[acyl-carrier protein] → 7-methyl-3-oxo-octanoyl-ACP + acyl carrier protein + CO2 | cytosol | 2.3.1.41 | D933_RS0105000 and D933_RS0104995 | -
7-methyl-3-oxo-octanoyl-ACPNADP+ oxidoreductase | 7-methyl-3-oxo-octanoyl-ACP + H+ + NADPH ⇌ 7-methyl-3-hydroxy-octanoyl-ACP + NADP+ | cytosol | 1.1.1.100 | D933_RS0112835 | -
7-methyl-3-hydroxy-octanoyl-ACP hydro-lyase | 7-methyl-3-hydroxy-octanoyl-ACP → 7-methyl-trans-oct-2-enoyl-ACP + H2O | cytosol | 4.2.1.59 | - | -
7-methyl-trans-oct-2-enoyl-ACPNAD+ oxidoreductase (A-specific) | 7-methyl-trans-oct-2-enoyl-ACP + H+ + NADH → 7-methyl-octanoyl-ACP + NAD+ | cytosol | 1.3.1.9 | D933_RS0105130 | -
7-methyl-octanoyl-ACPmalonyl-[acyl-carrier-protein] C-acyltransferase (decarboxylating) | 7-methyl-octanoyl-ACP + H+ + Malonyl-[acyl-carrier protein] → 9-methyl-3-oxo-decanoyl-ACP + acyl carrier protein + CO2 | cytosol | 2.3.1.41 | D933_RS0104995 and D933_RS0105000 | -
9-methyl-3-oxo-decanoyl-ACPNADP+ oxidoreductase | 9-methyl-3-oxo-decanoyl-ACP + H+ + NADPH ⇌ 9-methyl-3-hydroxy-decanoyl-ACP + NADP+ | cytosol | 1.1.1.100 | D933_RS0112835 | -
9-methyl-3-hydroxy-decanoyl-ACP hydro-lyase | 9-methyl-3-hydroxy-decanoyl-ACP → 9-methyl-trans-dec-2-enoyl-ACP + H2O | cytosol | 4.2.1.59 | - | -
9-methyl-trans-dec-2-enoyl-ACPNAD+ oxidoreductase (A-specific) | 9-methyl-trans-dec-2-enoyl-ACP + H+ + NADH → 9-methyl-decanoyl-ACP + NAD+ | cytosol | 1.3.1.9 | D933_RS0105130 | -
9-methyl-decanoyl-ACPmalonyl-[acyl-carrier-protein] C-acyltransferase (decarboxylating) | 9-methyl-decanoyl-ACP + H+ + Malonyl-[acyl-carrier protein] → 11-methyl-3-oxo-dodecanoyl-ACP + acyl carrier protein + CO2 | cytosol | 2.3.1.41 | D933_RS0105000 and D933_RS0104995 | -
11-methyl-3-oxo-dodecanoyl-ACPNADP+ oxidoreductase | 11-methyl-3-oxo-dodecanoyl-ACP + H+ + NADPH ⇌ 11-methyl-3-hydroxy-dodecanoyl-ACP + NADP+ | cytosol | 1.1.1.100 | D933_RS0112835 | -
11-methyl-3-hydroxy-dodecanoyl-ACP hydro-lyase | 11-methyl-3-hydroxy-dodecanoyl-ACP → 11-methyl-trans-dodec-2-enoyl-ACP + H2O | cytosol | 4.2.1.59 | - | -
11-methyl-trans-dodec-2-enoyl-ACPNAD+ oxidoreductase (A-specific) | 11-methyl-trans-dodec-2-enoyl-ACP + H+ + NADH → 11-methyl-dodecanoyl-ACP + NAD+ | cytosol | 1.3.1.9 | D933_RS0105130 | -
11-methyl-dodecanoyl-ACPmalonyl-[acyl-carrier-protein] C-acyltransferase (decarboxylating) | 11-methyl-dodecanoyl-ACP + H+ + Malonyl-[acyl-carrier protein] → 13-methyl-3-oxo-tetra-decanoyl-ACP + acyl carrier protein + CO2 | cytosol | 2.3.1.41 | D933_RS0104995 and D933_RS0105000 | -
13-methyl-3-oxo-tetra-decanoyl-ACPNADP+ oxidoreductase | 13-methyl-3-oxo-tetra-decanoyl-ACP + H+ + NADPH ⇌ 13-methyl-3-hydroxy-tetra-decanoyl-ACP + NADP+ | cytosol | 1.1.1.100 | D933_RS0112835 | -
13-methyl-3-hydroxy-tetra-decanoyl-ACP hydro-lyase | 13-methyl-3-hydroxy-tetra-decanoyl-ACP → 13-methyl-trans-tetra-dec-2-enoyl-ACP + H2O | cytosol | 4.2.1.59 | - | -
13-methyl-trans-tetra-dec-2-enoyl-ACPNAD+ oxidoreductase (A-specific) | 13-methyl-trans-tetra-dec-2-enoyl-ACP + H+ + NADH → 13-methyl-tetra-decanoyl-ACP + NAD+ | cytosol | 1.3.1.9 | D933_RS0105130 | -
13-methyl-tetra-decanoyl-ACPmalonyl-[acyl-carrier-protein] C-acyltransferase (decarboxylating) | 13-methyl-tetra-decanoyl-ACP + H+ + Malonyl-[acyl-carrier protein] → 15-methyl-3-oxo-hexa-decanoyl-ACP + acyl carrier protein + CO2 | cytosol | 2.3.1.41 | D933_RS0104995 and D933_RS0105000 | -
15-methyl-3-oxo-hexa-decanoyl-ACPNADP+ oxidoreductase | 15-methyl-3-oxo-hexa-decanoyl-ACP + H+ + NADPH ⇌ 15-methyl-3-hydroxy-hexa-decanoyl-ACP + NADP+ | cytosol | 1.1.1.100 | D933_RS0112835 | -
15-methyl-3-hydroxy-hexa-decanoyl-ACP hydro-lyase | 15-methyl-3-hydroxy-hexa-decanoyl-ACP → 15-methyl-trans-hexa-dec-2-enoyl-ACP + H2O | cytosol | 4.2.1.59 | - | -
15-methyl-trans-hexa-dec-2-enoyl-ACPNAD+ oxidoreductase (A-specific) | 15-methyl-trans-hexa-dec-2-enoyl-ACP + H+ + NADH → 15-methyl-hexa-decanoyl-ACP + NAD+ | cytosol | 1.3.1.9 | D933_RS0105130 | -
4-methyl-3-oxo-hexanoyl-ACPmalonyl-[acyl-carrier-protein] C-acyltransferase (decarboxylating) | 2-methylbutanoyl-ACP,2-methylbutyryl-ACP + H+ + Malonyl-[acyl-carrier protein] → 4-methyl-3-oxo-hexanoyl-ACP + acyl carrier protein + CO2 | cytosol | 2.3.1.41 | D933_RS0104995 and D933_RS0105000 | -
4-methyl-3-oxo-hexanoyl-ACPNADP+ oxidoreductase | 4-methyl-3-oxo-hexanoyl-ACP + H+ + NADPH ⇌ 4-methyl-3-hydroxy-hexanoyl-ACP + NADP+ | cytosol | 1.1.1.100 | D933_RS0112835 | -
4-methyl-3-hydroxy-hexanoyl-ACP hydro-lyase | 4-methyl-3-hydroxy-hexanoyl-ACP → 4-methyl-trans-hex-2-enoyl-ACP + H2O | cytosol | 4.2.1.59 | - | -
4-methyl-trans-hex-2-enoyl-ACPNAD+ oxidoreductase (A-specific) | 4-methyl-trans-hex-2-enoyl-ACP + H+ + NADH → 4-methyl-hexanoyl-ACP + NAD+ | cytosol | 1.3.1.9 | D933_RS0105130 | -
4-methyl-hexanoyl-ACPmalonyl-[acyl-carrier-protein] C-acyltransferase (decarboxylating) | 4-methyl-hexanoyl-ACP + H+ + Malonyl-[acyl-carrier protein] → 6-methyl-3-oxo-octanoyl-ACP + acyl carrier protein + CO2 | cytosol | 2.3.1.41 | D933_RS0105000 and D933_RS0104995 | -
6-methyl-3-oxo-octanoyl-ACPNADP+ oxidoreductase | 6-methyl-3-oxo-octanoyl-ACP + H+ + NADPH ⇌ 6-methyl-3-hydroxy-octanoyl-ACP + NADP+ | cytosol | 1.1.1.100 | D933_RS0112835 | -
6-methyl-3-hydroxy-octanoyl-ACP hydro-lyase | 6-methyl-3-hydroxy-octanoyl-ACP → 6-methyl-trans-oct-2-enoyl-ACP + H2O | cytosol | 4.2.1.59 | - | -
6-methyl-trans-oct-2-enoyl-ACPNAD+ oxidoreductase (A-specific) | 6-methyl-trans-oct-2-enoyl-ACP + H+ + NADH → 6-methyl-octanoyl-ACP + NAD+ | cytosol | 1.3.1.9 | D933_RS0105130 | -
6-methyl-octanoyl-ACPmalonyl-[acyl-carrier-protein] C-acyltransferase (decarboxylating) | 6-methyl-octanoyl-ACP + H+ + Malonyl-[acyl-carrier protein] → 8-methyl-3-oxo-decanoyl-ACP + acyl carrier protein + CO2 | cytosol | 2.3.1.41 | D933_RS0104995 and D933_RS0105000 | -
8-methyl-3-oxo-decanoyl-ACPNADP+ oxidoreductase | 8-methyl-3-oxo-decanoyl-ACP + H+ + NADPH ⇌ 8-methyl-3-hydroxy-decanoyl-ACP + NADP+ | cytosol | 1.1.1.100 | D933_RS0112835 | -
8-methyl-3-hydroxy-decanoyl-ACP hydro-lyase | 8-methyl-3-hydroxy-decanoyl-ACP → 8-methyl-trans-dec-2-enoyl-ACP + H2O | cytosol | 4.2.1.59 | - | -
8-methyl-trans-dec-2-enoyl-ACPNAD+ oxidoreductase (A-specific) | 8-methyl-trans-dec-2-enoyl-ACP + H+ + NADH → 8-methyl-decanoyl-ACP + NAD+ | cytosol | 1.3.1.9 | D933_RS0105130 | -
8-methyl-decanoyl-ACPmalonyl-[acyl-carrier-protein] C-acyltransferase (decarboxylating) | 8-methyl-decanoyl-ACP + H+ + Malonyl-[acyl-carrier protein] → 10-methyl-3-oxo-dodecanoyl-ACP + acyl carrier protein + CO2 | cytosol | 2.3.1.41 | D933_RS0105000 and D933_RS0104995 | -
10-methyl-3-oxo-dodecanoyl-ACPNADP+ oxidoreductase | 10-methyl-3-oxo-dodecanoyl-ACP + H+ + NADPH ⇌ 10-methyl-3-hydroxy-dodecanoyl-ACP + NADP+ | cytosol | 1.1.1.100 | D933_RS0112835 | -
10-methyl-3-hydroxy-dodecanoyl-ACP hydro-lyase | 10-methyl-3-hydroxy-dodecanoyl-ACP → 10-methyl-trans-dodec-2-enoyl-ACP + H2O | cytosol | 4.2.1.59 | - | -
10-methyl-trans-dodec-2-enoyl-ACPNAD+ oxidoreductase (A-specific) | 10-methyl-trans-dodec-2-enoyl-ACP + H+ + NADH → 10-methyl-dodecanoyl-ACP + NAD+ | cytosol | 1.3.1.9 | D933_RS0105130 | -
10-methyl-dodecanoyl-ACPmalonyl-[acyl-carrier-protein] C-acyltransferase (decarboxylating) | 10-methyl-dodecanoyl-ACP + H+ + Malonyl-[acyl-carrier protein] → 12-methyl-3-oxo-tetra-decanoyl-ACP + acyl carrier protein + CO2 | cytosol | 2.3.1.41 | D933_RS0105000 and D933_RS0104995 | -
12-methyl-3-oxo-tetra-decanoyl-ACPNADP+ oxidoreductase | 12-methyl-3-oxo-tetra-decanoyl-ACP + H+ + NADPH ⇌ 12-methyl-3-hydroxy-tetra-decanoyl-ACP + NADP+ | cytosol | 1.1.1.100 | D933_RS0112835 | -
12-methyl-3-hydroxy-tetra-decanoyl-ACP hydro-lyase | 12-methyl-3-hydroxy-tetra-decanoyl-ACP → 12-methyl-trans-tetra-dec-2-enoyl-ACP + H2O | cytosol | 4.2.1.59 | - | -
12-methyl-trans-tetra-dec-2-enoyl-ACPNAD+ oxidoreductase (A-specific) | 12-methyl-trans-tetra-dec-2-enoyl-ACP + H+ + NADH → 12-methyl-tetra-decanoyl-ACP + NAD+ | cytosol | 1.3.1.9 | D933_RS0105130 | -
12-methyl-tetra-decanoyl-ACPmalonyl-[acyl-carrier-protein] C-acyltransferase (decarboxylating) | 12-methyl-tetra-decanoyl-ACP + H+ + Malonyl-[acyl-carrier protein] → 14-methyl-3-oxo-hexa-decanoyl-ACP + acyl carrier protein + CO2 | cytosol | 2.3.1.41 | D933_RS0105000 and D933_RS0104995 | -
14-methyl-3-oxo-hexa-decanoyl-ACPNADP+ oxidoreductase | 14-methyl-3-oxo-hexa-decanoyl-ACP + H+ + NADPH ⇌ 14-methyl-3-hydroxy-hexa-decanoyl-ACP + NADP+ | cytosol | 1.1.1.100 | D933_RS0112835 | -
14-methyl-3-hydroxy-hexa-decanoyl-ACP hydro-lyase | 14-methyl-3-hydroxy-hexa-decanoyl-ACP → 14-methyl-trans-hexa-dec-2-enoyl-ACP + H2O | cytosol | 4.2.1.59 | - | -
14-methyl-trans-hexa-dec-2-enoyl-ACPNAD+ oxidoreductase (A-specific) | 14-methyl-trans-hexa-dec-2-enoyl-ACP + H+ + NADH → 14-methyl-hexa-decanoyl-ACP + NAD+ | cytosol | 1.3.1.9 | D933_RS0105130 | -
acyl-CoA dehydrogenase (octanoyl-CoA), reversed | H+ + NADH + trans-Oct-2-enoyl-CoA → NAD+ + Octanoyl-CoA (n-C8:0CoA) | cytosol | 1.3.8.7, 1.3.8.8 | D933_RS0112475 or D933_RS0104035 | -
acyl-CoA dehydrogenase (decanoyl-CoA), reversed | trans-Dec-2-enoyl-CoA + H+ + NADH → Decanoyl-CoA (n-C10:0CoA) + NAD+ | cytosol | 1.3.8.7, 1.3.8.8 | D933_RS0112475 or D933_RS0104035 | -
acyl-CoA dehydrogenase (dodecanoyl-CoA), reversed | trans-Dodec-2-enoyl-CoA + H+ + NADH → Dodecanoyl-CoA (n-C12:0CoA) + NAD+ | cytosol | 1.3.8.7, 1.3.8.8 | D933_RS0112475 or D933_RS0104035 | -
acyl-CoA dehydrogenase (tetradecanoyl-CoA), reversed | H+ + NADH + trans-Tetradec-2-enoyl-CoA → NAD+ + Tetradecanoyl-CoA (n-C14:0CoA) | cytosol | 1.3.8.7, 1.3.8.8 | D933_RS0104035 or D933_RS0112475 | -
acyl-CoA dehydrogenase (hexadecanoyl-CoA), irreversible | H+ + trans-Hexadec-2-enoyl-CoA + NADH → NAD+ + Palmitoyl-CoA (n-C16:0CoA) | cytosol | 1.3.8.7, 1.3.8.8 | D933_RS0104035 or D933_RS0112475 | -
10-methyl-trans-undec-2-enoyl-ACPNAD+ oxidoreductase (A-specific) | 10-methyl-trans-undec-2-enoyl-ACP + H+ + NADH → 10-methyl-undecanoyl-ACP + NAD+ | cytosol | 1.3.1.9 | D933_RS0105130 | -
10-methyl-undecanoyl-ACPmalonyl-[acyl-carrier-protein] C-acyltransferase (decarboxylating) | 10-methyl-undecanoyl-ACP + H+ + Malonyl-[acyl-carrier protein] → 12-methyl-3-oxo-tridecanoyl-ACP + acyl carrier protein + CO2 | cytosol | 2.3.1.41 | D933_RS0105000 and D933_RS0104995 | -
12-methyl-3-oxo-tridecanoyl-ACPNADP+ oxidoreductase | 12-methyl-3-oxo-tridecanoyl-ACP + H+ + NADPH ⇌ 12-methyl-3-hydroxy-tridecanoyl-ACP + NADP+ | cytosol | 1.1.1.100 | D933_RS0112835 | -
12-methyl-trans-tridec-2-enoyl-ACPNAD+ oxidoreductase (A-specific) | 12-methyl-trans-tridec-2-enoyl-ACP + H+ + NADH → 12-methyl-tridecanoyl-ACP + NAD+ | cytosol | 1.3.1.9 | D933_RS0105130 | -
12-methyl-tridecanoyl-ACPmalonyl-[acyl-carrier-protein] C-acyltransferase (decarboxylating) | 12-methyl-tridecanoyl-ACP + H+ + Malonyl-[acyl-carrier protein] → 14-methyl-3-oxo-pentadecanoyl-ACP + acyl carrier protein + CO2 | cytosol | 2.3.1.41 | D933_RS0105000 and D933_RS0104995 | -
14-methyl-3-oxo-pentadecanoyl-ACPNADP+ oxidoreductase | 14-methyl-3-oxo-pentadecanoyl-ACP + H+ + NADPH ⇌ 14-methyl-3-hydroxy-pentadecanoyl-ACP + NADP+ | cytosol | 1.1.1.100 | D933_RS0112835 | -
14-methyl-trans-pentadec-2-enoyl-ACPNAD+ oxidoreductase (A-specific) | 14-methyl-trans-pentadec-2-enoyl-ACP + H+ + NADH → 14-methyl-pentadecanoyl-ACP + NAD+ | cytosol | 1.3.1.9 | D933_RS0105130 | -
4-methyl-trans-pent-2-enoyl-ACPNAD+ oxidoreductase (A-specific) | 4-methyl-trans-pent-2-enoyl-ACP + H+ + NADH → 4-methyl-pentanoyl-ACP + NAD+ | cytosol | 1.3.1.9 | D933_RS0105130 | -
4-methyl-pentanoyl-ACPmalonyl-[acyl-carrier-protein] C-acyltransferase (decarboxylating) | 4-methyl-pentanoyl-ACP + H+ + Malonyl-[acyl-carrier protein] → 6-methyl-3-oxo-heptanoyl-ACP + acyl carrier protein + CO2 | cytosol | 2.3.1.41 | D933_RS0105000 and D933_RS0104995 | -
6-methyl-3-oxo-heptanoyl-ACPNADP+ oxidoreductase | 6-methyl-3-oxo-heptanoyl-ACP + H+ + NADPH ⇌ 6-methyl-3-hydroxy-heptanoyl-ACP + NADP+ | cytosol | 1.1.1.100 | D933_RS0112835 | -
6-methyl-trans-hept-2-enoyl-ACPNAD+ oxidoreductase (A-specific) | 6-methyl-trans-hept-2-enoyl-ACP + H+ + NADH → 6-methyl-heptanoyl-ACP + NAD+ | cytosol | 1.3.1.9 | D933_RS0105130 | -
6-methyl-heptanoyl-ACPmalonyl-[acyl-carrier-protein] C-acyltransferase (decarboxylating) | 6-methyl-heptanoyl-ACP + H+ + Malonyl-[acyl-carrier protein] → 8-methyl-3-oxo-nonanoyl-ACP + acyl carrier protein + CO2 | cytosol | 2.3.1.41 | D933_RS0104995 and D933_RS0105000 | -
8-methyl-3-oxo-nonanoyl-ACPNADP+ oxidoreductase | 8-methyl-3-oxo-nonanoyl-ACP + H+ + NADPH ⇌ 8-methyl-3-hydroxy-nonanoyl-ACP + NADP+ | cytosol | 1.1.1.100 | D933_RS0112835 | -
8-methyl-trans-non-2-enoyl-ACPNAD+ oxidoreductase (A-specific) | 8-methyl-trans-non-2-enoyl-ACP + H+ + NADH → 8-methyl-nonanoyl-ACP + NAD+ | cytosol | 1.3.1.9 | D933_RS0105130 | -
8-methyl-nonanoyl-ACPmalonyl-[acyl-carrier-protein] C-acyltransferase (decarboxylating) | 8-methyl-nonanoyl-ACP + H+ + Malonyl-[acyl-carrier protein] → 10-methyl-3-oxo-undecanoyl-ACP + acyl carrier protein + CO2 | cytosol | 2.3.1.41 | D933_RS0105000 and D933_RS0104995 | -
10-methyl-3-oxo-undecanoyl-ACPNADP+ oxidoreductase | 10-methyl-3-oxo-undecanoyl-ACP + H+ + NADPH ⇌ 10-methyl-3-hydroxy-undecanoyl-ACP + NADP+ | cytosol | 1.1.1.100 | D933_RS0112835 | -
2-Methylprop-2-enoyl-CoA (2-Methylbut-2-enoyl-CoA) | 2-methylcrotonoyl-CoA(4-) + H2O ⇌ (2S,3S)-3-hydroxy-2-methylbutanoyl-CoA(4-) | cytosol | 4.2.1.17 | D933_RS0100990 | -
3-hydroxyacyl-CoA dehydrogenase (2-Methylacetoacetyl-CoA) | (2S,3S)-3-hydroxy-2-methylbutanoyl-CoA(4-) + NAD+ ⇌ 2-methylacetoacetyl-CoA(4-) + H+ + NADH | cytosol | 1.1.1.35 | D933_RS0100990 and (D933_RS0100990 or D933_RS0112145) | -
Fatty-Acid- Coenzyme A Ligase (Tetradecanoate) | ATP + CoA + tetradecanoate (n-C14:0) → AMP + Diphosphate + Tetradecanoyl-CoA (n-C14:0CoA) | cytosol | 6.2.1.3 | D933_RS0104055 or D933_RS0101000 or D933_RS0107985 | -
C160 Fatty Acid Activation | ATP + CoA + Hexadecanoate (n-C16:0) → AMP + Palmitoyl-CoA (n-C16:0CoA) + Diphosphate | cytosol | 6.2.1.3 | D933_RS0104055 or D933_RS0101000 or D933_RS0107985 | -
Fatty-Acid- Coenzyme A Ligase (Hexadecenoate) | ATP + CoA + Hexadecenoate (n-C16:1) ⇌ AMP + Hexadecenoyl-CoA (n-C16:1CoA) + Diphosphate | cytosol | - | D933_RS0101000 or D933_RS0104055 or D933_RS0107985 | -
C180 Fatty Acid Activation | ATP + CoA + octadecanoate (n-C18:0) → AMP + Diphosphate + Stearoyl-CoA (n-C18:0CoA) | cytosol | 6.2.1.3 | D933_RS0104055 or D933_RS0101000 or D933_RS0107985 | -
C181 Fatty Acid Activation | ATP + CoA + octadecenoate (n-C18:1) → AMP + Octadecenoyl-CoA (n-C18:1CoA) + Diphosphate | cytosol | 6.2.1.3 | D933_RS0107985 or D933_RS0104055 or D933_RS0101000 | -
fatty-acid--CoA ligase (ANTEISO15) | ATP + CoA + Fatty acid (Anteiso-C15:0) ⇌ fa4coa,Anteiso-C15:0 CoA Anteisopentadecanoyl-CoA + AMP + Diphosphate | cytosol | 6.2.1.3 | D933_RS0101000 or D933_RS0104055 or D933_RS0107985 | -
fatty-acid--CoA ligase (ANTEISO17) | ATP + CoA + Fatty acid (Anteiso-C17:0) ⇌ fa12coa,Anteiso-C17:0 CoA Anteisoheptadecanoyl-CoA + AMP + Diphosphate | cytosol | 6.2.1.3 | D933_RS0107985 or D933_RS0101000 or D933_RS0104055 | -
fatty-acid--CoA ligase (ISO14) | ATP + CoA + Fatty acid (Iso-C14:0) ⇌ AMP + fa1coa,Iso-C14:0 CoA Isotetradecanoyl-CoA + Diphosphate | cytosol | 6.2.1.3 | D933_RS0101000 or D933_RS0104055 or D933_RS0107985 | -
fatty-acid--CoA ligase (ISO15) | ATP + CoA + Fatty acid (Iso-C15:0) ⇌ AMP + fa3coa,Iso-C15:0 CoA Isopentadecanoyl-CoA + Diphosphate | cytosol | 6.2.1.3 | D933_RS0107985 or D933_RS0104055 or D933_RS0101000 | -
fatty-acid--CoA ligase (ISO16) | ATP + CoA + Fatty acid (iso-C16:0) ⇌ AMP + fa6coa,Iso-C16:0 CoA Isohexadecanoyl-CoA + Diphosphate | cytosol | 6.2.1.3 | D933_RS0107985 or D933_RS0104055 or D933_RS0101000 | -
fatty-acid--CoA ligase (ISO17) | ATP + CoA + Fatty acid (Iso-C17:0) ⇌ AMP + fa11coa, Iso-C17:0 CoA Isoheptadecanoyl-CoA + Diphosphate | cytosol | 6.2.1.3 | D933_RS0104055 or D933_RS0101000 or D933_RS0107985 | -
3-hydroxyacyl-CoA dehydrogenase (acetoacetyl-CoA) | Acetoacetyl-CoA + H+ + NADH ⇌ (S)-3-hydroxybutanoyl-CoA(4-) + NAD+ | cytosol | 1.1.1.35 | (D933_RS0100990 or D933_RS0112145) and D933_RS0100990 | -
3-hydroxyacyl-CoA dehydrogenase (3-oxohexanoyl-CoA) | 3-Oxohexanoyl-CoA + H+ + NADH ⇌ (S)-3-Hydroxyhexanoyl-CoA + NAD+ | cytosol | 1.1.1.35 | (D933_RS0112145 or D933_RS0100990) and D933_RS0100990 | -
3-hydroxyacyl-CoA dehydrogenase (3-oxooctanoyl-CoA) | 3-Oxooctanoyl-CoA + H+ + NADH ⇌ (S)-3-Hydroxyoctanoyl-CoA + NAD+ | cytosol | 1.1.1.35 | (D933_RS0112145 or D933_RS0100990) and D933_RS0100990 | -
3-hydroxyacyl-CoA dehydrogenase (3-oxodecanoyl-CoA) | 3-Oxodecanoyl-CoA + H+ + NADH ⇌ (S)-3-Hydroxydecanoyl-CoA + NAD+ | cytosol | 1.1.1.35 | D933_RS0100990 and (D933_RS0112145 or D933_RS0100990) | -
3-hydroxyacyl-CoA dehydrogenase (3-oxododecanoyl-CoA) | 3-Oxododecanoyl-CoA + H+ + NADH ⇌ (S)-3-Hydroxydodecanoyl-CoA + NAD+ | cytosol | 1.1.1.35 | D933_RS0100990 and (D933_RS0100990 or D933_RS0112145) | -
3-hydroxyacyl-CoA dehydrogenase (3-oxotetradecanoyl-CoA) | 3-Oxotetradecanoyl-CoA + H+ + NADH ⇌ (S)-3-Hydroxytetradecanoyl-CoA + NAD+ | cytosol | 1.1.1.35 | D933_RS0100990 and (D933_RS0112145 or D933_RS0100990) | -
3-hydroxyacyl-CoA dehydrogenase (3-oxohexadecanoyl-CoA) | 3-oxopalmitoyl-CoA(4-) + H+ + NADH ⇌ (S)-3-Hydroxyhexadecanoyl-CoA + NAD+ | cytosol | 1.1.1.35 | D933_RS0100990 and (D933_RS0112145 or D933_RS0100990) | -
3-hydroxyadipyl-CoA dehydrogenase (NADH) | (3S)-3-Hydroxyadipyl-CoA + NAD+ → H+ + NADH + 3-Oxoadipyl-CoA | cytosol | 1.1.1.35 | (D933_RS0112145 or D933_RS0100990) and D933_RS0100990 | -
beta-ketoacyl-ACP synthase | Acetyl-ACP + H+ + Malonyl-[acyl-carrier protein] → acyl carrier protein + Acetoacetyl-ACP + CO2 | cytosol | 2.3.1.41 | D933_RS0104995 and D933_RS0105000 | -
3-oxoacyl-[acyl-carrier-protein] reductase (n-C4:0) | Acetoacetyl-ACP + H+ + NADPH ⇌ (3R)-3-Hydroxyacyl-[acyl-carrier protein] + NADP+ | cytosol | 1.1.1.100 | D933_RS0112835 | -
3-hydroxyacyl-[acyl-carrier-protein] dehydratase (n-C4:0) | (3R)-3-Hydroxyacyl-[acyl-carrier protein] → But-2-enoyl-[acyl-carrier protein] + H2O | cytosol | 4.2.1.59 | - | -
enoyl-[acyl-carrier-protein] reductase (NADH) (n-C4:0) | But-2-enoyl-[acyl-carrier protein] + H+ + NADH → Butyryl-ACP (n-C4:0ACP) + NAD+ | cytosol | 1.3.1.9 | D933_RS0105130 | -
3-oxoacyl-[acyl-carrier-protein] synthase (n-C6:0) | Butyryl-ACP (n-C4:0ACP) + H+ + Malonyl-[acyl-carrier protein] → 3-Oxohexanoyl-[acyl-carrier protein] + acyl carrier protein + CO2 | cytosol | 2.3.1.41 | D933_RS0104995 and D933_RS0105000 | -
3-oxoacyl-[acyl-carrier-protein] reductase (n-C6:0) | 3-Oxohexanoyl-[acyl-carrier protein] + H+ + NADPH ⇌ (R)-3-Hydroxyhexanoyl-[acyl-carrier protein] + NADP+ | cytosol | 1.1.1.100 | D933_RS0112835 | -
3-hydroxyacyl-[acyl-carrier-protein] dehydratase (n-C6:0) | (R)-3-Hydroxyhexanoyl-[acyl-carrier protein] → H2O + trans-Hex-2-enoyl-[acyl-carrier protein] | cytosol | 4.2.1.59 | - | -
enoyl-[acyl-carrier-protein] reductase (NADH) (n-C6:0) | H+ + NADH + trans-Hex-2-enoyl-[acyl-carrier protein] → Hexanoyl-ACP (n-C6:0ACP) + NAD+ | cytosol | 1.3.1.9 | D933_RS0105130 | -
3-oxoacyl-[acyl-carrier-protein] synthase (n-C8:0) | H+ + Hexanoyl-ACP (n-C6:0ACP) + Malonyl-[acyl-carrier protein] → 3-Oxooctanoyl-[acyl-carrier protein] + acyl carrier protein + CO2 | cytosol | 2.3.1.41 | D933_RS0104995 and D933_RS0105000 | -
3-oxoacyl-[acyl-carrier-protein] reductase (n-C8:0) | 3-Oxooctanoyl-[acyl-carrier protein] + H+ + NADPH ⇌ (R)-3-Hydroxyoctanoyl-[acyl-carrier protein] + NADP+ | cytosol | 1.1.1.100 | D933_RS0112835 | -
3-hydroxyacyl-[acyl-carrier-protein] dehydratase (n-C8:0) | (R)-3-Hydroxyoctanoyl-[acyl-carrier protein] → H2O + trans-Oct-2-enoyl-[acyl-carrier protein] | cytosol | 4.2.1.59 | - | -
enoyl-[acyl-carrier-protein] reductase (NADH) (n-C8:0) | H+ + NADH + trans-Oct-2-enoyl-[acyl-carrier protein] → NAD+ + Octanoyl-ACP (n-C8:0ACP) | cytosol | 1.3.1.9 | D933_RS0105130 | -
3-oxoacyl-[acyl-carrier-protein] synthase (n-C10:0) | H+ + Malonyl-[acyl-carrier protein] + Octanoyl-ACP (n-C8:0ACP) → 3-Oxodecanoyl-[acyl-carrier protein] + acyl carrier protein + CO2 | cytosol | 2.3.1.41 | D933_RS0104995 and D933_RS0105000 | -
3-oxoacyl-[acyl-carrier-protein] reductase (n-C10:0) | 3-Oxodecanoyl-[acyl-carrier protein] + H+ + NADPH ⇌ (R)-3-Hydroxydecanoyl-[acyl-carrier protein] + NADP+ | cytosol | 1.1.1.100 | D933_RS0112835 | -
3-hydroxyacyl-[acyl-carrier-protein] dehydratase (n-C10:0) | (R)-3-Hydroxydecanoyl-[acyl-carrier protein] → H2O + trans-Dec-2-enoyl-[acyl-carrier protein] | cytosol | 4.2.1.59 | - | -
enoyl-[acyl-carrier-protein] reductase (NADH) (n-C10:0) | H+ + NADH + trans-Dec-2-enoyl-[acyl-carrier protein] → Decanoyl-ACP (n-C10:0ACP) + NAD+ | cytosol | 1.3.1.9 | D933_RS0105130 | -
3-oxoacyl-[acyl-carrier-protein] synthase (n-C12:0) | Decanoyl-ACP (n-C10:0ACP) + H+ + Malonyl-[acyl-carrier protein] → 3-Oxododecanoyl-[acyl-carrier protein] + acyl carrier protein + CO2 | cytosol | 2.3.1.41 | D933_RS0105000 and D933_RS0104995 | -
3-oxoacyl-[acyl-carrier-protein] reductase (n-C12:0) | 3-Oxododecanoyl-[acyl-carrier protein] + H+ + NADPH ⇌ (R)-3-Hydroxydodecanoyl-[acyl-carrier protein] + NADP+ | cytosol | 1.1.1.100 | D933_RS0112835 | -
3-hydroxyacyl-[acyl-carrier-protein] dehydratase (n-C12:0) | (R)-3-Hydroxydodecanoyl-[acyl-carrier protein] → H2O + trans-Dodec-2-enoyl-[acyl-carrier protein] | cytosol | 4.2.1.59 | - | -
enoyl-[acyl-carrier-protein] reductase (NADH) (n-C12:0) | H+ + NADH + trans-Dodec-2-enoyl-[acyl-carrier protein] → Dodecanoyl-ACP (n-C12:0ACP) + NAD+ | cytosol | 1.3.1.9 | D933_RS0105130 | -
3-oxoacyl-[acyl-carrier-protein] synthase (n-C14:0) | Dodecanoyl-ACP (n-C12:0ACP) + H+ + Malonyl-[acyl-carrier protein] → 3-Oxotetradecanoyl-[acyl-carrier protein] + acyl carrier protein + CO2 | cytosol | 2.3.1.41 | D933_RS0105000 and D933_RS0104995 | -
3-oxoacyl-[acyl-carrier-protein] reductase (n-C14:0) | 3-Oxotetradecanoyl-[acyl-carrier protein] + H+ + NADPH ⇌ (R)-3-Hydroxytetradecanoyl-[acyl-carrier protein] + NADP+ | cytosol | 1.1.1.100 | D933_RS0112835 | -
3-hydroxyacyl-[acyl-carrier-protein] dehydratase (n-C14:0) | (R)-3-Hydroxytetradecanoyl-[acyl-carrier protein] → H2O + trans-Tetradec-2-enoyl-[acyl-carrier protein] | cytosol | 4.2.1.59 | - | -
enoyl-[acyl-carrier-protein] reductase (NADH) (n-C14:0) | H+ + NADH + trans-Tetradec-2-enoyl-[acyl-carrier protein] → Myristoyl-ACP (n-C14:0ACP) + NAD+ | cytosol | 1.3.1.9 | D933_RS0105130 | -
3-oxoacyl-[acyl-carrier-protein] synthase (n-C16:0) | H+ + Malonyl-[acyl-carrier protein] + Myristoyl-ACP (n-C14:0ACP) → 3-Oxohexadecanoyl-[acyl-carrier protein] + acyl carrier protein + CO2 | cytosol | 2.3.1.41 | D933_RS0104995 and D933_RS0105000 | -
3-oxoacyl-[acyl-carrier-protein] reductase (n-C16:0) | 3-Oxohexadecanoyl-[acyl-carrier protein] + H+ + NADPH ⇌ R-3-hydroxypalmitoyl-[acyl-carrier protein] + NADP+ | cytosol | 1.1.1.100 | D933_RS0112835 | -
3-hydroxyacyl-[acyl-carrier-protein] dehydratase (n-C16:0) | R-3-hydroxypalmitoyl-[acyl-carrier protein] → H2O + trans-Hexadec-2-enoyl-[acyl-carrier protein] | cytosol | 4.2.1.59 | - | -
enoyl-[acyl-carrier-protein] reductase (NADH) (n-C16:0) | H+ + NADH + trans-Hexadec-2-enoyl-[acyl-carrier protein] → NAD+ + Palmitoyl-ACP (n-C16:0ACP) | cytosol | 1.3.1.9 | D933_RS0105130 | -
3-oxoacyl-[acyl-carrier-protein] synthase (n-C18:0) | H+ + Malonyl-[acyl-carrier protein] + Palmitoyl-ACP (n-C16:0ACP) → 3-Oxooctadecanoyl-[acyl-carrier protein] + acyl carrier protein + CO2 | cytosol | 2.3.1.41 | D933_RS0105000 and D933_RS0104995 | -
3-oxoacyl-[acyl-carrier-protein] reductase (n-C18:0) | 3-Oxooctadecanoyl-[acyl-carrier protein] + H+ + NADPH ⇌ (R)-3-Hydroxyoctadecanoyl-[acyl-carrier protein] + NADP+ | cytosol | 1.1.1.100 | D933_RS0112835 | -
3-hydroxyacyl-[acyl-carrier-protein] dehydratase (n-C18:0) | (R)-3-Hydroxyoctadecanoyl-[acyl-carrier protein] → H2O + trans-octadec-2-enoyl-[acyl-carrier protein] | cytosol | 4.2.1.59 | - | -
enoyl-[acyl-carrier-protein] reductase (NADH) (n-C18:0) | H+ + NADH + trans-octadec-2-enoyl-[acyl-carrier protein] → NAD+ + Octadecanoyl-ACP (n-C18:0ACP) | cytosol | 1.3.1.9 | D933_RS0105130 | -